Cholesterol metabolism in Enterococcus faecium E1972
Subsystem of AGORA2 Enterococcus faecium E1972, a genome-scale metabolic model of Enterococcus faecium E1972, version 2.01. It holds 4 reactions and 4 genes.

reaction | equation | compartment | EC | gene rule | PMID
DMATT: Dimethylallyltranstransferase | Dimethylallyl diphosphate + Isopentenyl diphosphate => Geranyl diphosphate + Diphosphate | cytosol | 2.5.1.1 | unknown genes and OK9_RS14125 | -
GRTT: Geranyltranstransferase | Geranyl diphosphate + Isopentenyl diphosphate => Farnesyl diphosphate + Diphosphate | cytosol | 2.5.1.10 | unknown genes and OK9_RS14125 | -
FRTT: Farnesyltranstransferase | Farnesyl diphosphate + Isopentenyl diphosphate => 2-trans,6-trans,10-trans-geranylgeranyl diphosphate(3-) + Diphosphate | cytosol | 2.5.1.29 | OK9_RS18440 or OK9_RS18435 | -
FT: Farnesyltranstransferase (Trans, Trans, Cis-Geranylgeranyl Diphosphate-Generating) | Farnesyl diphosphate + Isopentenyl diphosphate => Diphosphate + trans,trans,cis-Geranylgeranyl diphosphate | cytosol | 2.5.1.- | OK9_RS09995 | -